ubiquinol-8 biosynthesis (eukaryotic) in Paenibacillus odorifer
Subsystem of 189426.0 (lanl/friendlyNets), a genome-scale metabolic model of Paenibacillus odorifer. It holds 3 reactions.
The model file names no subsystems; reactions are grouped by the subsystem or pathway that their identifiers have in BiGG, VMH, KEGG or MetaCyc, so a group may be only a fragment of its pathway.

1. RXN-9277 (rxn25474_c0), EC 1.14.13.-
   NADPH + O2 + H+ + 3-Octaprenyl-4-hydroxybenzoate -> 3,4-dihydroxy-5-all-trans-octaprenylbenzoate + H2O + NADP  (cytosol)

2. 3-octaprenyl-4,5-dihydroxybenzoate methyltransferase (rxn22114_c0), EC 2.1.1.114
   S-Adenosyl-L-methionine + 3,4-dihydroxy-5-all-trans-octaprenylbenzoate -> S-Adenosyl-homocysteine + H+ + 3-(3,7,11,15,19,23-octamethyltetracosa-2,6,10,14,18,22-hexaenyl) -4-hydroxy-5-methoxy-benzoic acid  (cytosol)

3. RXN-9283 (rxn25479_c0), EC 4.1.1.-
   3-(3,7,11,15,19,23-octamethyltetracosa-2,6,10,14,18,22-hexaenyl) -4-hydroxy-5-methoxy-benzoic acid + H+ -> CO2 + 2-Octaprenyl-6-methoxyphenol  (cytosol)